Cardiolipin Biosynthesis CL(14:0/20:3(11Z,14Z,17Z)/20:2(11Z,14Z)/16:0) (SMP0276353)

Organism: Mus musculus
Category: Metabolite Pathway / Metabolic

Reactions among these elements
1. Dihydroxyacetone phosphate + NADH => Glycerol 3-phosphate + NAD; enzyme: Glycerol-3-phosphate dehydrogenase [NAD(+)], cytoplasmic (Gpd1)
2. Tetradecanoyl-CoA  + Glycerol 3-phosphate => Coenzyme A + LysoPA(14:0/0:0); enzyme: Glycerol-3-phosphate acyltransferase (Gpam), glycerol-3-phosphate acyltransferase

Proteins
Glycerol-3-phosphate dehydrogenase [NAD(+)], cytoplasmic (Gpd1, P13707); Glycerol-3-phosphate dehydrogenase [NAD(+)], cytoplasmic (Gpd1, Q5DTS5); 1-Acyl-sn-glycerol-3-phosphate acyltransferase epsilon (Agpat5, Q9D1E8); 1-acyl-sn-glycerol-3-phosphate acyltransferase epsilon (Agpat5, Q8CGN6); Phosphatidate cytidylyltransferase 2 (Cds2, Q99L43); Phosphatidate cytidylyltransferase 2 (Cds2, Q6NSU1); CDP-diacylglycerol--glycerol-3-phosphate 3-phosphatidyltransferase, mitochondrial (Pgs1, Q8BHF7); CDP-diacylglycerol--glycerol-3-phosphate 3-phosphatidyltransferase, mitochondrial (Pgs1, Q8R4R7); Phosphatidylglycerophosphatase and protein-tyrosine phosphatase 1 (Ptpmt1, Q66GT5); Phosphatidylglycerophosphatase and protein-tyrosine phosphatase 1 (Ptpmt1, Q9D622); Glycerol-3-phosphate acyltransferase; Cardiolipin synthase

Genes in the diagram
Gpam, Crls1

Metabolites
Coenzyme A; Cytidine monophosphate; Cytidine triphosphate; Dihydroxyacetone phosphate; Eicosatrienoyl-CoA; Glycerol 3-phosphate; Hydrogen Ion; LysoPA(14:0/0:0); NAD; NADH; PG(16:0/16:0); Phosphate; Pyrophosphate; Tetradecanoyl-CoA ; Water

Description
Cardiolipin (CL) is an important component of the inner mitochondrial membrane where it constitutes about 20% of the total lipid composition. It is essential for the optimal function of numerous enzymes that are involved in mitochondrial energy metabolism (Wikipedia). Cardiolipin biosynthesis occurs mainly in the mitochondria, but there also exists an alternative synthesis route for CDP-diacylglycerol that takes place in the endoplasmic reticulum. This second route may supplement this pathway. All membrane-localized enzymes are coloured dark green in the image. First, dihydroxyacetone phosphate (or glycerone phosphate) from glycolysis is used by the cytosolic enzyme glycerol-3-phosphate dehydrogenase [NAD(+)] to synthesize sn-glycerol 3-phosphate. Second, the mitochondrial outer membrane enzyme glycerol-3-phosphate acyltransferase esterifies an acyl-group to the sn-1 position of sn-glycerol 3-phosphate to form 1-acyl-sn-glycerol 3-phosphate (lysophosphatidic acid or LPA). Third, the enzyme 1-acyl-sn-glycerol-3-phosphate acyltransferase converts LPA into phosphatidic acid (PA or 1,2-diacyl-sn-glycerol 3-phosphate) by esterifying an acyl-group to the sn-2 position of the glycerol backbone. PA is then transferred to the inner mitochondrial membrane to continue cardiolipin synthesis. Fourth, magnesium-dependent phosphatidate cytidylyltransferase catalyzes the conversion of PA into CDP-diacylglycerol. Fifth, CDP-diacylglycerol--glycerol-3-phosphate 3-phosphatidyltransferase synthesizes phosphatidylglycerophosphate (PGP). Sixth, phosphatidylglycerophosphatase and protein-tyrosine phosphatase dephosphorylates PGP to form phosphatidylglycerol (PG). Last, cardiolipin synthase catalyzes the synthesis of cardiolipin by transferring a phosphatidyl group from a second CDP-diacylglycerol to PG. It requires a divalent metal cation cofactor.

References
PMID 3027100, PMID 3755721, PMID 3015943, PMID 1721057, PMID 16682971, PMID 16141072